One subsystem of Morganella_morganii_subsp_morganii_KT (TobyL98/RP2_gutFBA), a genome-scale metabolic model of Morganella morganii: 15 reactions and 17 genes.

reaction | equation | compartment | EC | gene rule | PMID
NAD kinase | Nicotinamide adenine dinucleotide + ATP → proton + Nicotinamide adenine dinucleotide phosphate + ADP | cytosol | 2.7.1.23 | g.24411.CDS.1236 | -
NAD kinase (dTTP) | Nicotinamide adenine dinucleotide + dTTP → proton + Nicotinamide adenine dinucleotide phosphate + dTDP | cytosol | 2.7.1.23 | g.24411.CDS.1236 | -
nicotinamide-nucleotide adenylyltransferase | proton + ATP + NMN → Nicotinamide adenine dinucleotide + Diphosphate | cytosol | 2.7.7.1, 2.7.7.18 | g.24411.CDS.2914 or g.24411.CDS.411 | -
NMN phosphatase | proton + ADP + NMN → ATP + N-Ribosylnicotinamide | cytosol | - | g.24411.CDS.2914 or g.24411.CDS.2355 | -
purine-nucleoside phosphorylase | hydrogenphosphate + N-Ribosylnicotinamide ⇌ proton + Nicotinamide + alpha-D-Ribose 1-phosphate | cytosol | 2.4.2, 2.4.2.1 | g.24411.CDS.1464 or g.24411.CDS.2503 or g.24411.CDS.3026 | -
nicotinamidase | Water + Nicotinamide → Ammonium + Nicotinate | cytosol | 3.5.1.19 | g.24411.CDS.500 | -
NAPRTase | proton + 5-Phospho-alpha-D-ribose 1-diphosphate + Nicotinate → Diphosphate + Nicotinate D-ribonucleotide | cytosol | 2.4.2.11 | g.24411.CDS.258 | -
nicotinate-nucleotide adenylyltransferase | proton + ATP + Nicotinate D-ribonucleotide → Diphosphate + Deamino-NAD+ | cytosol | 2.7.7.1, 2.7.7.18 | 1124991.3.peg.732 | -
NAD synthase (nh3) | Ammonium + ATP + Deamino-NAD+ → proton + Nicotinamide adenine dinucleotide + AMP + Diphosphate | cytosol | 6.3.1.5, 6.3.5.1 | 1124991.3.peg.1945 | -
NAD synthase (glutamine-hydrolysing) | Water + ATP + L-glutamine + Deamino-NAD+ → proton + Nicotinamide adenine dinucleotide + L-glutamate(1-) + AMP + Diphosphate | cytosol | 6.3.5.1 | g.24411.CDS.1739 | -
Nicotinate-nucleotide dimethylbenzimidazole phosphoribosyltransferase | Nicotinate D-ribonucleotide + 5,6-Dimethylbenzimidazole → proton + Nicotinate + N1-(5-Phospho-alpha-D-ribosyl)-5,6-dimethylbenzimidazole | cytosol | 2.4.2.21 | g.24411.CDS.1100 | -
nucleotide phosphatase | proton + Nicotinate + alpha-D-Ribose 1-phosphate ⇌ hydrogenphosphate + Nicotinate D-ribonucleoside | cytosol | 2.4.2.1 | g.24411.CDS.1464 or g.24411.CDS.2503 or g.24411.CDS.3026 | -
Nicotinate D-ribonucleotide phosphohydrolase | Water + Nicotinate D-ribonucleotide → hydrogenphosphate + Nicotinate D-ribonucleoside | cytosol | 3.1.3.-, 3.1.3.5 | g.24411.CDS.1310 | -
NAD(P) transhydrogenase (B-specific) | Nicotinamide adenine dinucleotide phosphate - reduced + Nicotinamide adenine dinucleotide ⇌ Nicotinamide adenine dinucleotide phosphate + Nicotinamide adenine dinucleotide - reduced | cytosol | - | g.24411.CDS.1838 or g.24411.CDS.2950 or g.24411.CDS.2637 | -
NAD(P) transhydrogenase | Nicotinamide adenine dinucleotide phosphate [cytosol] + 2 proton [extracellular space] + Nicotinamide adenine dinucleotide - reduced [cytosol] → 2 proton [cytosol] + Nicotinamide adenine dinucleotide phosphate - reduced [cytosol] + Nicotinamide adenine dinucleotide [cytosol] | several | 1.6.1.1 | (g.24411.CDS.2950 and g.24411.CDS.2637) or g.24411.CDS.1838 | -

Subsystem: NAD metabolism